Glycolysis / Gluconeogenesis in Pectobacterium carotovorum subsp. carotovorum (strain PC1)
Subsystem of Path2Models BMID000000141221, a genome-scale metabolic model of Pectobacterium carotovorum subsp. carotovorum (strain PC1). It holds 36 reactions and 58 genes.
The model assigns no subsystems; reactions are grouped by the KEGG pathway of their KEGG reaction, so a group may be only a fragment of its pathway. Arrows are two-way because the pipeline did not curate directions.

reaction | equation | compartment | EC | gene rule | PMID
MNXR2184_i: D-fructose-1,6-bisphosphate D-glyceraldehyde-3-phosphate-lyase (glycerone-phosphate-forming) | D-fructofuranose 1,6-bisphosphate(4-) <=> D-glyceraldehyde 3-phosphate + glycerone phosphate | intracellular | 4.1.2.13 | PC1_0323 or PC1_0324 or PC1_3700 | -
MNXR2549_i: D-glyceraldehyde-3-phosphate:NAD+ oxidoreductase (phosphorylating) | H(+) + NADH(2-) + 3-phosphonato-D-glyceroyl phosphate(4-) <=> D-glyceraldehyde 3-phosphate + NAD(+) + phosphate | intracellular | 1.2.1.12, 1.2.1.13, 1.2.1.59 | PC1_1965 | -
MNXR5115_i: D-glyceraldehyde-3-phosphate aldose-ketose-isomerase | glycerone phosphate <=> D-glyceraldehyde 3-phosphate | intracellular | 5.3.1.1 | PC1_0154 or PC1_0752 | -
MNXR2550_i: D-glyceraldehyde-3-phosphate:NADP+ oxidoreductase (phosphorylating) | H(+) + 3-phosphonato-D-glyceroyl phosphate(4-) + NADPH <=> NADP(+) + D-glyceraldehyde 3-phosphate + phosphate | intracellular | 1.2.1.13, 1.2.1.59 | PC1_1965 | -
MNXR649_i: Ethanol:NADP+ oxidoreductase | H(+) + NADPH + acetaldehyde <=> ethanol + NADP(+) | intracellular | 1.1.1.1, 1.1.1.184, 1.1.1.191, 1.1.1.2, 1.1.1.21, 1.1.1.215, 1.1.1.263, 1.1.1.265, 1.1.1.283, 1.1.1.71, 1.1.1.72, 1.1.1.79, 1.1.1.91 | PC1_1667 or PC1_1983 or PC1_2984 | -
MNXR648_i: ethanol:NAD+ oxidoreductase | H(+) + NADH(2-) + acetaldehyde <=> ethanol + NAD(+) | intracellular | 1.1.1.1, 1.1.1.6, 1.1.1.71, 1.1.1.78 | PC1_1667 or PC1_1983 or PC1_2984 | -
MNXR59803_i: ethanol:cytochrome c oxidoreductase | 2 H(+) + 2 ferrocytochrome c + acetaldehyde <=> 2 ferricytochrome c + ethanol | intracellular | 1.1.2.8 | PC1_1667 or PC1_1983 or PC1_2984 | -
MNXR61040_i: ethanol:cytochrome c oxidoreductase | 2 H(+) + 2 a reduced cytochrome cL + acetaldehyde <=> ethanol + 2 Cytochrome cL | intracellular | 1.1.2.7 | PC1_1667 or PC1_1983 or PC1_2984 | -
MNXR60456_i: enzyme N6-(dihydrolipoyl)lysine:NAD+ oxidoreductase | H(+) + NADH(2-) + Enzyme N6-(lipoyl)lysine <=> dihydrolipoylprotein + NAD(+) | intracellular | 1.8.1.4 | PC1_3566 or PC1_1236 or PC1_1237 or PC1_3567 or PC1_3568 | -
MNXR15075_i: acetyl-CoA:enzyme N6-(dihydrolipoyl)lysine S-acetyltransferase | dihydrolipoylprotein + acetyl-CoA(4-) <=> CoA + [Dihydrolipoyllysine-residue acetyltransferase] S-acetyldihydrolipoyllysine | intracellular | 2.3.1.12 | PC1_3567 or PC1_3566 or PC1_3568 | -
MNXR59470_i: R03270 | H(+) + [Dihydrolipoyllysine-residue acetyltransferase] S-acetyldihydrolipoyllysine + Thiamine diphosphate <=> 2-Hydroxyethyl-ThPP + Enzyme N6-(lipoyl)lysine | intracellular | 1.2.4.1 | PC1_3568 or PC1_3566 or PC1_3567 | -
MNXR59103_i: pyruvate:thiamin diphosphate acetaldehydetransferase (decarboxylating) | H(+) + H(+) + pyruvate + Thiamine diphosphate <=> CO(2) + 2-Hydroxyethyl-ThPP | intracellular | 1.2.4.1, 2.2.1.6, 4.1.1.1 | PC1_3568 or PC1_0619 or PC1_3604 or PC1_3605 or PC1_3624 or PC1_3625 or PC1_4031 or PC1_4032 or PC1_3566 or PC1_3567 | -
MNXR4383_i: ATP:oxaloacetate carboxy-lyase (transphosphorylating;phosphoenolpyruvate-forming) | CO(2) + ADP + phosphoenolpyruvate <=> ATP + oxaloacetate | intracellular | 4.1.1.49 | PC1_3896 or PC1_4065 | -
MNXR55831_i: GTP:oxaloacetate carboxy-lyase (adding GTP;phosphoenolpyruvate-forming) | H(+) + oxaloacetate + GTP <=> CO(2) + GDP(2-) + phosphoenolpyruvate | intracellular | 4.1.1.32 | PC1_3896 or PC1_4065 | -
MNXR56605_i: pyruvate:ferredoxin 2-oxidoreductase (CoA-acetylating) | H(+) + CO(2) + reduced ferredoxin + acetyl-CoA(4-) <=> CoA + oxidized ferredoxin + pyruvate | intracellular | 1.2.7.-, 1.2.7.1 | PC1_1729 or PC1_3543 or PC1_3566 or PC1_3567 or PC1_3568 or PC1_0698 | -
MNXR4545_i: ATP:pyruvate 2-O-phosphotransferase | pyruvate + ATP <=> H(+) + ADP + phosphoenolpyruvate | intracellular | 2.7.1.40 | PC1_1830 or PC1_2441 or PC1_3018 or PC1_2456 | -
MNXR1898_i: 2-phospho-D-glycerate hydro-lyase (phosphoenolpyruvate-forming) | H2O + phosphoenolpyruvate <=> 2-phospho-D-glycerate | intracellular | 4.2.1.11 | PC1_3386 | -
MNXR4195_i: 2-Phospho-D-glycerate 2,3-phosphomutase | 3-phospho-D-glycerate <=> 2-phospho-D-glycerate | intracellular | 5.4.2.1, 5.4.2.4 | PC1_1258 or PC1_3674 | -
MNXR57656_i: ITP:oxaloacetate carboxy-lyase (adding ITP; phosphoenolpyruvate-forming) | H(+) + CO(2) + phosphoenolpyruvate + IDP <=> ITP(3-) + oxaloacetate | intracellular | 4.1.1.32, 4.1.1.49 | PC1_3896 or PC1_4065 | -
MNXR3215_i: (S)-Lactate:NAD+ oxidoreductase | H(+) + NADH(2-) + pyruvate <=> (S)-lactate + NAD(+) | intracellular | 1.1.1.27 | PC1_4132 | -
MNXR39694_i: ATP:D-fructose-6-phosphate 1-phosphotransferase | H(+) + D-fructofuranose 1,6-bisphosphate(4-) + ADP <=> ATP + beta-D-fructofuranose 6-phosphate(2-) | intracellular | 2.7.1.11 | PC1_0140 or PC1_1956 or PC1_0158 or PC1_3714 | -
MNXR39683_i: D-Fructose-1,6-bisphosphate 1-phosphohydrolase | H2O + D-fructofuranose 1,6-bisphosphate(4-) <=> beta-D-fructofuranose 6-phosphate(2-) + phosphate | intracellular | 3.1.3.11 | PC1_0158 or PC1_3714 or PC1_0140 or PC1_1956 | -
MNXR35757_i: alpha-D-Glucose 6-phosphate ketol-isomerase | beta-D-fructofuranose 6-phosphate(2-) <=> alpha-D-glucose 6-phosphate(2-) | intracellular | 5.3.1.9 | PC1_3768 | -
MNXR15133_i: Protein-N(pai)-phosphohistidine:sugar N(pai)-phosphotransferase | 2 H(+) + alpha-D-glucose 6-phosphate(2-) + Protein histidine <=> D-glucopyranose + Protein N(pi)-phospho-L-histidine | intracellular | 2.7.1.69 | PC1_0773 or PC1_2495 or PC1_2963 or PC1_3019 | -
MNXR15929_i: Protein-N(pai)-phosphohistidine:sugar N(pai)-phosphotransferase | 2 H(+) + arbutin 6-phosphate + Protein histidine <=> hydroquinone O-beta-D-glucopyranoside + Protein N(pi)-phospho-L-histidine | intracellular | 2.7.1.69 | PC1_0773 or PC1_2141 | -
MNXR59641_i: Protein-N(pai)-phosphohistidine:sugar N(pai)-phosphotransferase | 2 H(+) + salicin-6-phosphate + Protein histidine <=> salicin + Protein N(pi)-phospho-L-histidine | intracellular | 2.7.1.69 | PC1_0773 or PC1_2141 | -
MNXR34277_i: alpha-D-Glucose 1-phosphate 1,6-phosphomutase | alpha-D-glucose 6-phosphate(2-) <=> alpha-D-glucose 1-phosphate(2-) | intracellular | 5.4.2.10, 5.4.2.2, 5.4.2.5, 5.4.2.6, 5.4.2.8 | PC1_1212 | -
MNXR6501_i: alpha-D-Glucose 6-phosphate ketol-isomerase | alpha-D-glucose 6-phosphate(2-) <=> beta-D-glucose 6-phosphate(2-) | intracellular | 5.1.3.15, 5.3.1.9 | PC1_3768 or PC1_1964 | -
MNXR31472_i: D-glucose-6-phosphate aldose-ketose-isomerase | beta-D-fructofuranose 6-phosphate(2-) <=> beta-D-glucose 6-phosphate(2-) | intracellular | 5.3.1.9 | PC1_3768 | -
MNXR15930_i: Arbutin 6-phosphate glucohydrolase | H2O + arbutin 6-phosphate <=> hydroquinone + beta-D-glucose 6-phosphate(2-) | intracellular | 3.2.1.86 | PC1_0012 or PC1_0030 or PC1_0543 or PC1_0743 or PC1_1327 or PC1_1348 or PC1_1461 or PC1_2140 or PC1_2438 | -
MNXR54928_i: Salicin 6-phosphate glucohydrolase | H2O + salicin-6-phosphate <=> salicyl alcohol + beta-D-glucose 6-phosphate(2-) | intracellular | 3.2.1.86 | PC1_0012 or PC1_0030 or PC1_0543 or PC1_0743 or PC1_1327 or PC1_1348 or PC1_1461 or PC1_2140 or PC1_2438 | -
MNXR39702_i: ADP:D-fructose-6-phosphate 1-phosphotransferase | H(+) + AMP + D-fructofuranose 1,6-bisphosphate(4-) <=> ADP + beta-D-fructofuranose 6-phosphate(2-) | intracellular | 2.7.1.146 | PC1_0140 or PC1_0158 or PC1_1956 or PC1_3714 | -
MNXR6549_i: D-glucose 1-epimerase | beta-D-glucose <=> alpha-D-glucose | intracellular | 5.1.3.3 | PC1_1264 | -
MNXR4189_i: ATP:3-phospho-D-glycerate 1-phosphotransferase | 3-phosphonato-D-glyceroyl phosphate(4-) + ADP <=> 3-phospho-D-glycerate + ATP | intracellular | 2.7.2.3 | PC1_3701 | -
MNXR453_i: Acetate:CoA ligase (AMP-forming) | diphosphate(3-) + AMP + acetyl-CoA(4-) <=> CoA + acetate + ATP | intracellular | 6.2.1.1 | PC1_0685 | -
MNXR9724_i: Acetate:CoA ligase (ADP-forming) | CoA + acetate + ATP <=> acetyl-CoA(4-) + ADP + phosphate | intracellular | 6.2.1.13 | PC1_0685 | -

Genes: PC1_0323, PC1_0324, PC1_3700, PC1_1667, PC1_1983, PC1_2984, PC1_3568, PC1_0619, PC1_3604, PC1_3605, PC1_3624, PC1_3625, PC1_4031, PC1_4032, PC1_3566, PC1_3567, PC1_1830, PC1_2441, PC1_3018, PC1_2456, PC1_3386, PC1_1258, PC1_3674, PC1_1965, PC1_0154, PC1_0752, PC1_0140, PC1_1956, PC1_0158, PC1_3714, PC1_0773, PC1_2495, PC1_2963, PC1_3019, PC1_3768, PC1_1212, PC1_1964, PC1_1264, PC1_1236, PC1_1237, PC1_3701, PC1_2141, PC1_0012, PC1_0030, PC1_0543, PC1_0743, PC1_1327, PC1_1348, PC1_1461, PC1_2140, PC1_2438, PC1_3896, PC1_4065, PC1_0685, PC1_4132, PC1_1729, PC1_3543, PC1_0698